AGORA2 Escherichia coli DEC5B: Arginine and proline metabolism
Organism: Escherichia coli DEC5B
44 reactions and 61 genes.

1. 1-Pyrroline-4-hydroxy-2-carboxylate aminohydrolase (decyclizing), EC 3.5.4.22
   1-Pyrroline-4-hydroxy-2-carboxylate + H2O + H+ ⇌ 2,5-Dioxopentanoate + Ammonium  (cytosol)
   Genes: ECDEC5B_RS21815
   MetaNetX MNXR93752

2. 5-deoxyadenosine nuclosidase
   5-Deoxyadenosine + H2O → 5-deoxyribose + Adenine  (cytosol)

3. Trans-aconitate methyltransferase, EC 2.1.1.144
   trans-Aconitate + S-Adenosyl-L-methionine → E-3-carboxy-2-pentenedioate 6-methyl ester + S-Adenosyl-L-homocysteine  (cytosol)
   Genes: ECDEC5B_RS15795 or WP_001286575.1
   MetaNetX MNXR441

4. S-Adenosyl-L-methionine:[myelin-basic-protein]-arginine N-omega methyltransferase
   S-Adenosyl-L-methionine + [Myeline basic protein] L-arginine ⇌ S-Adenosyl-L-homocysteine + H+ + [Myeline basic protein] N(omega)-methyl-L-arginine  (cytosol)
   Genes: WP_000096047.1

5. acetylornithine transaminase, EC 2.6.1.11
   N(2)-acetyl-L-ornithine + 2-Oxoglutarate ⇌ 2-acetamido-5-oxopentanoate + L-glutamate  (cytosol)
   Genes: 868156.3.4952_7.peg
   MetaNetX MNXR30610

6. glutamate 5-kinase, EC 2.7.2.11
   ATP + L-glutamate → ADP + L-Glutamate 5-phosphate  (cytosol)
   Genes: 868156.3.390.peg
   MetaNetX MNXR32778

7. Glutamate-5-semialdehyde dehydrogenase, reversible, EC 1.2.1.41
   L-Glutamate 5-phosphate + H+ + NADPH ⇌ L-Glutamate 5-semialdehyde + NADP+ + phosphate  (cytosol)
   Genes: ECDEC5B_RS22810
   MetaNetX MNXR2454

8. ornithine transacetylase, EC 2.3.1.35
   N(2)-acetyl-L-ornithine + L-glutamate ⇌ N-acetyl-L-glutamate(2-) + Ornithine  (cytosol)
   Genes: 868156.3.4951.peg
   MetaNetX MNXR32051

9. acetylglutamate kinase, EC 2.7.2.8
   N-acetyl-L-glutamate(2-) + ATP → N-acetyl-L-gamma-glutamyl phosphate(3-) + ADP  (cytosol)
   Genes: (WP_001295507.1 or ECDEC5B_RS02465) or (WP_001295507.1 or ECDEC5B_RS02465)
   MetaNetX MNXR382

10. L-Arginine:glycine amidinotransferase
   4-Aminobutanoate + L-arginine ⇌ 4-Guanidinobutanoate + Ornithine  (cytosol)
   Genes: ECDEC5B_RS24100 or ECDEC5B_RS10635 or ECDEC5B_RS19410 or ECDEC5B_RS02525

11. 4-Guanidinobutanoate amidinohydrolase
   4-Guanidinobutanoate + H2O ⇌ 4-Aminobutanoate + Urea  (cytosol)
   Genes: ECDEC5B_RS22200 or WP_001359378.1

12. Adenosylmethionine Decarboxylase, EC 4.1.1.50
   S-Adenosyl-L-methionine + H+ → S-Adenosylmethioninamine + CO2  (cytosol)
   Genes: ECDEC5B_RS23550
   Rhea 15984; KEGG R00178; MetaNetX MNXR95455

13. allophanate hydrolase, EC 3.5.1.54
   Allophanate + H2O + 3 H+ → 2 CO2 + 2 Ammonium  (cytosol)
   Genes: ECDEC5B_RS20250 and ECDEC5B_RS20255
   MetaNetX MNXR81667

14. amidase, EC 3.5.1.4
   4-Guanidinobutanamide + H2O → 4-Guanidinobutanoate + Ammonium  (cytosol)
   Genes: ECDEC5B_RS22925
   MetaNetX MNXR81677

15. amidase, EC 3.5.1.4
   H2O + 2-Phenylacetamide → Ammonium + phenylacetate  (cytosol)
   Genes: ECDEC5B_RS22925
   MetaNetX MNXR81678

16. amidase, EC 3.5.1.4
   Acetamide + H2O → Acetate + Ammonium  (cytosol)
   Genes: ECDEC5B_RS22925
   MetaNetX MNXR81680

17. amidase, EC 3.5.1.4
   Acrylamide + H2O → acrylate + Ammonium  (cytosol)
   Genes: ECDEC5B_RS22925
   MetaNetX MNXR81681

18. arginine decarboxylase, EC 4.1.1.19
   L-arginine + H+ → agmatinium(2+) + CO2  (cytosol)
   Genes: ECDEC5B_RS01345 or ECDEC5B_RS07935 or (WP_000978640.1 or WP_001295380.1)
   MetaNetX MNXR778

19. agmatinase, EC 3.5.3.11
   agmatinium(2+) + H2O → Putrescine + Urea  (cytosol)
   Genes: ECDEC5B_RS07945 or WP_000105566.1
   MetaNetX MNXR558

20. Spermidine:putrescine 4-aminobutyltransferase
   Putrescine + Spermidine ⇌ trimethylenediaminium + Homospermidine  (cytosol)
   Genes: ECDEC5B_RS02565 or WP_001301705.1

21. Putrescine:putrescine 4-aminobutyltransferase (ammonia-forming)
   2 Putrescine ⇌ Homospermidine + Ammonium  (cytosol)
   Genes: WP_001301705.1 or ECDEC5B_RS02565

22. Putrescine Transaminase, EC 2.6.1.29
   2-Oxoglutarate + Putrescine → 4-Aminobutanal + L-glutamate  (cytosol)
   Genes: ECDEC5B_RS06635 or WP_001297164.1
   MetaNetX MNXR32288

23. Arginine racemase
   L-arginine ⇌ D-arginine  (cytosol)
   Genes: ECDEC5B_RS01960 or ECDEC5B_RS11155

24. Arginine succinyltransferase, EC 2.3.1.109
   L-arginine + Succinyl-CoA → CoA + H+ + N2-Succinyl-L-arginine  (cytosol)
   Genes: ECDEC5B_RS14370 or WP_000989419.1
   MetaNetX MNXR879

25. Succinylarginine dihydrolase, EC 2.6.1.69
   2 H2O + 2 H+ + N2-Succinyl-L-arginine → CO2 + 2 Ammonium + N2-Succinyl-L-ornithine  (cytosol)
   Genes: ECDEC5B_RS14380 or WP_000995025.1
   MetaNetX MNXR84149

26. Succinylornithine transaminase, EC 2.6.1.81
   2-Oxoglutarate + N2-Succinyl-L-ornithine → L-glutamate + N2-Succinyl-L-glutamate 5-semialdehyde  (cytosol)
   Genes: ECDEC5B_RS14365
   MetaNetX MNXR32423

27. Succinylglutamic semialdehyde dehydrogenase, EC 1.2.1.71
   H2O + NAD+ + N2-Succinyl-L-glutamate 5-semialdehyde → 2 H+ + NADH + N2-Succinyl-L-glutamate  (cytosol)
   Genes: ECDEC5B_RS14375
   MetaNetX MNXR4831

28. Succinylglutamate desuccinylase, EC 3.5.1.96
   H2O + N2-Succinyl-L-glutamate → L-glutamate + Succinate  (cytosol)
   Genes: (ECDEC5B_RS14385 or WP_000368529.1) or (WP_000368529.1 or ECDEC5B_RS14385)
   MetaNetX MNXR32394

29. Carbamate kinase
   ATP + CO2 + Ammonium → ADP + Carbamoyl phosphate + 2 H+  (cytosol)
   Genes: WP_000661633.1 or ECDEC5B_RS22290 or WP_000038002.1

30. N-acetylornithine carbamoyltransferase, EC 2.1.3.9
   N(2)-acetyl-L-ornithine + Carbamoyl phosphate → N-Acetyl-L-citrulline + phosphate  (cytosol)
   Genes: ECDEC5B_RS07955 or WP_000087269.1 or ECDEC5B_RS10630 or WP_000098609.1
   MetaNetX MNXR8742

31. Creatinine iminohydrolase
   creatinine + H2O + H+ ⇌ N-Methylhydantoin + Ammonium  (cytosol)
   Genes: WP_001176295.1 or ECDEC5B_RS16750

32. L-Erythro-4-Hydroxyglutamate:2-Oxoglutarate Aminotransferase, EC 2.6.1.1
   2-Oxoglutarate + erythro-4-hydroxy-L-glutamate(1-) → 4-hydroxy-2-oxoglutarate(2-) + L-glutamate  (cytosol)
   Genes: ECDEC5B_RS18880
   MetaNetX MNXR33771

33. 2-dehydro-3-deoxy-phosphogluconate aldolase, EC 4.1.2.14
   4-hydroxy-2-oxoglutarate(2-) ⇌ glyoxylate + Pyruvate  (cytosol)
   Genes: (ECDEC5B_RS13850 and ECDEC5B_RS13850) or ECDEC5B_RS13850
   MetaNetX MNXR1487

34. gamma-glutamyl-gamma aminobutyric acid dehydrogenase, EC 1.2.1.-
   gamma-glutamyl-gamma-butyraldehyde + H2O + NADP+ ⇌ gamma-glutamyl-gamma aminobutyric acid + 2 H+ + NADPH  (cytosol)
   Genes: ECDEC5B_RS16610 or (WP_000799956.1 or ECDEC5B_RS05025)
   MetaNetX MNXR2598

35. Gamma-glutamyl-gamma aminobutyric acid dehydrogenase, NAD, EC 1.2.1.-
   gamma-glutamyl-gamma-butyraldehyde + H2O + NAD+ ⇌ gamma-glutamyl-gamma aminobutyric acid + 2 H+ + NADH  (cytosol)
   Genes: ECDEC5B_RS16610 or (WP_000799956.1 or ECDEC5B_RS05025)
   MetaNetX MNXR85589

36. methylthioadenosine nucleosidase, EC 3.2.2.16
   5-Methylthioadenosine + H2O → 5-Methylthio-D-ribose + Adenine  (cytosol)
   Genes: ECDEC5B_RS23360 and ECDEC5B_RS23360
   MetaNetX MNXR3638

37. L-ProlineNADP+ 5-oxidoreductase, EC 1.5.1.2
   NADP+ + L-proline ⇌ 1-Pyrroline-5-carboxylate + 2 H+ + NADPH  (cytosol)
   Genes: WP_001301911.1 or ECDEC5B_RS21960
   MetaNetX MNXR7299

38. L-ProlineNAD+ 5-Oxidoreductase, EC 1.5.1.2, 1.5.99.8
   NAD+ + L-proline → 1-Pyrroline-5-carboxylate + 2 H+ + NADH  (cytosol)
   Genes: ECDEC5B_RS21960 or WP_001301911.1
   Rhea 14108; KEGG R01248; MetaNetX MNXR102303

39. Proline Dehydrogenase, EC 1.5.-.-, 1.5.99.8
   FAD + L-proline → 1-Pyrroline-5-carboxylate + FADH2 + H+  (cytosol)
   Genes: ECDEC5B_RS18450
   KEGG R10507; MetaNetX MNXR103187

40. Proline dehydrogenase (trans-4-Hydroxy-L-proline), EC 1.5.99.8
   trans-4-hydroxy-L-proline + FAD ⇌ L-1-Pyrroline-3-hydroxy-5-carboxylate + FADH2 + H+  (cytosol)
   Genes: ECDEC5B_RS18450
   MetaNetX MNXR85051

41. Glutathionylspermidine amidase, EC 3.5.1.78
   Glutathionylspermidine + H2O → Reduced glutathione + Spermidine  (cytosol)
   Genes: ECDEC5B_RS07035
   MetaNetX MNXR2822

42. Glutathionylspermidine synthetase, EC 6.3.1.8
   ATP + Reduced glutathione + Spermidine → ADP + Glutathionylspermidine + H+ + phosphate  (cytosol)
   Genes: ECDEC5B_RS07035
   MetaNetX MNXR2823

43. Spermidine acetyltransferase, EC 2.3.1.57
   Acetyl-CoA + Spermidine → N(1)-acetylspermidinium(2+) + CoA + H+  (cytosol)
   Genes: WP_001138581.1 or ECDEC5B_RS15370
   MetaNetX MNXR104491

44. Spermidine acetyltransferase (N8), EC 2.3.1.57, 2.6.1.29
   Acetyl-CoA + Spermidine → CoA + H+ + N(8)-acetylspermidinium(2+)  (cytosol)
   Genes: ECDEC5B_RS15370 or WP_001138581.1
   MetaNetX MNXR104492